Organism: Bos taurus
Category: Metabolite Pathway / Metabolic
Propagated by homology from SMP0041113

Summary
A triglyceride (TG, triacylglycerol, TAG, or triacylglyceride) is an ester derived from glycerol and three fatty acids. Triglycerides are the main constituents of body fat in humans and other animals, as well as vegetable fat. They are also present in the blood to enable the bidirectional transference of adipose fat and blood glucose from the liver, and are a major component of human skin oils (Wikipedia). De novo biosynthesis of triglycerides is also known as the phosphatidic acid pathway, and it is mainly associated with the liver and adipose tissue. All membrane-localized enzymes are coloured dark green in the image. First, dihydroxyacetone phosphate (or glycerone phosphate) from glycolysis is used by the cytosolic enzyme glycerol-3-phosphate dehydrogenase [NAD(+)] to synthesize sn-glycerol 3-phosphate. Second, the mitochondrial outer membrane enzyme glycerol-3-phosphate acyltransferase esterifies an acyl-group to the sn-1 position of sn-glycerol 3-phosphate to form 1-acyl-sn-glycerol 3-phosphate (lysophosphatidic acid or LPA). The next three steps are localized to the endoplasmic reticulum membrane. The enzyme 1-acyl-sn-glycerol-3-phosphate acyltransferase converts LPA into phosphatidic acid (1,2-diacyl-sn-glycerol 3-phosphate) by esterifying an acyl-group to the sn-2 position of the glycerol backbone. Next, magnesium-dependent phosphatidate phosphatase catalyzes the conversion of phosphatidic acid into diacylglycerol. Last, the enzyme diacylglycerol O-acyltransferase synthesizes triacylglycerol from diacylglycerol and a fatty acyl-CoA.

Steps
1. NADH + Dihydroxyacetone phosphate + Hydrogen Ion => NAD + Glycerol 3-phosphate; enzyme: Glycerol-3-phosphate dehydrogenase [NAD(+)], cytoplasmic (GPD1)
2. Isoheneicosanoyl-CoA + Glycerol 3-phosphate => Coenzyme A + LPA(i-21:0/0:0); enzyme: Dihydroxyacetone phosphate acyltransferase (GNPAT)
3. Transport: LPA(i-21:0/0:0) [Mitochondrial Outer Membrane] => LPA(i-21:0/0:0) [Endoplasmic Reticulum Membrane]
4. Anteisotridecanoyl-CoA + LPA(i-21:0/0:0) => Coenzyme A + PA(i-21:0/a-13:0); enzyme: 1-acyl-sn-glycerol-3-phosphate acyltransferase alpha (AGPAT1)
5. Water + PA(i-21:0/a-13:0) => DG(i-21:0/a-13:0/0:0) + Phosphate; enzyme: Lipin 1 (LPIN1)
6. DG(i-21:0/a-13:0/0:0) + Isotetracosanoyl-CoA => Coenzyme A + TG(i-21:0/a-13:0/i-24:0); enzyme: Diacylglycerol O-acyltransferase 1 (DGAT1)

Linked pathways
Glycolysis via Dihydroxyacetone phosphate

Proteins
Glycerol-3-phosphate dehydrogenase [NAD(+)], cytoplasmic (GPD1, Q5EA88); Dihydroxyacetone phosphate acyltransferase (GNPAT, A4IF87); Lipin 1 (LPIN1, E1BPE8); Diacylglycerol O-acyltransferase 1 (DGAT1, Q8MK44); 1-acyl-sn-glycerol-3-phosphate acyltransferase alpha (AGPAT1, Q95JH2)

Metabolites
Anteisotridecanoyl-CoA; Coenzyme A; DG(i-21:0/a-13:0/0:0); Dihydroxyacetone phosphate; Glycerol 3-phosphate; Hydrogen Ion; Isoheneicosanoyl-CoA; Isotetracosanoyl-CoA; LPA(i-21:0/0:0); NAD; NADH; PA(i-21:0/a-13:0); Phosphate; TG(i-21:0/a-13:0/i-24:0); Water

References
PMID 8944226, PMID 16305752, PMID 11860120, PMID 19393038, PMID 11827942, PMID 12077321

Pathway: De Novo Triacylglycerol Biosynthesis TG(i-21:0/a-13:0/i-24:0) (SMP0111399, PW112442)